menaquinol-4 biosynthesis I in Brevundimonas naejangsanensis
Subsystem of Brevundimonas-naejangsanensis (paromita98/RECONSTRUCTION-OF-GENOME-SCALE-METABOLIC-MODEL), a genome-scale metabolic model of Brevundimonas naejangsanensis. It holds 3 reactions and 1 gene.

- S-Adenosyl-L-methionine + Demethylphylloquinone → H+ + S-Adenosyl-homocysteine + Vitamin K1 in the cytosol. rxn04674 (EC 2.1.1.163), encoded by NZ_CP032707_1_789288_788560.
- S-Adenosyl-L-methionine + 2-Demethylmenaquinol 8 → H+ + S-Adenosyl-homocysteine + Menaquinol 8 in the cytosol. S-adenosylmethione:2-demthylmenaquinole methyltransferase (menaquinone 8) (EC 2.1.1.163), encoded by NZ_CP032707_1_789288_788560.
- S-Adenosyl-L-methionine + 2-[(2E,6E,10E,14E,18E)-3,7,11,15,19,23-hexamethyltetracosa-2,6,10,14,18,22-hexaen-1-yl]naphthalene-1,4-diol → H+ + S-Adenosyl-homocysteine + Menaquinol6 in the cytosol. RXN-9220 (EC 2.1.1.163), encoded by NZ_CP032707_1_789288_788560.